518.0 (lanl/friendlyNets): Carotenoid biosynthesis
Organism: Bordetella bronchiseptica
3 reactions and 1 gene.
The model file names no subsystems; reactions are grouped by the subsystem or pathway that their identifiers have in BiGG, VMH, KEGG or MetaCyc, so a group may be only a fragment of its pathway.

- 2 Geranylgeranyl diphosphate → PPi + H+ + Prephytoene diphosphate in the cytosol. Geranylgeranyl-diphosphate:geranylgeranyl-diphosphate geranylgeranyltransferase (EC 2.5.1.32, 2.5.1.99), encoded by QIY02639.1.
- Prephytoene diphosphate → 15-cis-Phytoene + PPi + H+ in the cytosol. prephytoene diphosphate:geranylgeranyl-diphosphate geranylgeranyltransferase (EC 2.5.1.32), encoded by QIY02639.1.
- Prephytoene diphosphate → Phytoene + PPi + H+ in the cytosol. prephytoene diphosphate:geranylgeranyl-diphosphate geranylgeranyltransferase (EC 2.5.1.32), encoded by QIY02639.1.